Transport in Mycoplasmoides genitalium G37
Subsystem of iPS189_v4 (Waschina/gapseqEval), a genome-scale metabolic model of Mycoplasmoides genitalium G37. It holds 66 reactions and 18 genes.
The model file names no subsystems; reactions are grouped by the subsystem or pathway that their identifiers have in BiGG, VMH, KEGG or MetaCyc, so a group may be only a fragment of its pathway.

reaction | equation | compartment | EC | gene rule | PMID
ACt6: acetate transport in/out via proton symport | Acetate [extracellular] + H+ [extracellular] <-> Acetate [cytoplasm] + H+ [cytoplasm] | several | - | - | -
ACGApts: N-Acetyl-D-glucosamine transport via PEP:Pyr PTS | N-Acetyl-D-glucosamine [extracellular] + Phosphoenolpyruvate [cytoplasm] -> N-Acetyl-D-glucosamine 6-phosphate [cytoplasm] + Pyruvate [cytoplasm] | several | - | MG041 and MG429 | -
ACOAt: Acyl Coenzyme A transport | Acyl-CoA [extracellular] -> Acyl-CoA [cytoplasm] | several | - | - | -
AKGt2: 2-oxoglutarate transport in via proton symport | H+ [extracellular] + 2-Oxoglutarate [extracellular] -> H+ [cytoplasm] + 2-Oxoglutarate [cytoplasm] | several | - | - | -
DIPEPabc1: Dipeptide transport via ABC system (ala-asp) | ATP [cytoplasm] + H2O [cytoplasm] + L-alanyl-L-aspartate [extracellular] -> H+ [cytoplasm] + ADP [cytoplasm] + Phosphate [cytoplasm] + L-alanyl-L-aspartate [cytoplasm] | several | - | MG077 and MG078 and MG079 and MG080 | -
DIPEPabc2: Dipeptide transport via ABC system (ala-gln) | ATP [cytoplasm] + H2O [cytoplasm] + ala-L-gln-L [extracellular] -> H+ [cytoplasm] + ADP [cytoplasm] + Phosphate [cytoplasm] + ala-L-gln-L [cytoplasm] | several | - | MG077 and MG078 and MG079 and MG080 | -
DIPEPabc3: Dipeptide transport via ABC system (ala-glu) | ATP [cytoplasm] + H2O [cytoplasm] + ala-L-glu-L [extracellular] -> H+ [cytoplasm] + ADP [cytoplasm] + Phosphate [cytoplasm] + ala-L-glu-L [cytoplasm] | several | - | MG077 and MG078 and MG079 and MG080 | -
DIPEPabc5: Dipeptide transport via ABC system (ala-his) | ATP [cytoplasm] + H2O [cytoplasm] + Alanylhistidine [extracellular] -> H+ [cytoplasm] + ADP [cytoplasm] + Phosphate [cytoplasm] + Alanylhistidine [cytoplasm] | several | - | MG077 and MG078 and MG079 and MG080 | -
DIPEPabc6: Dipeptide transport via ABC system (ala-leu) | ATP [cytoplasm] + H2O [cytoplasm] + N-L-Alanyl-L-leucine [extracellular] -> H+ [cytoplasm] + ADP [cytoplasm] + Phosphate [cytoplasm] + N-L-Alanyl-L-leucine [cytoplasm] | several | - | MG077 and MG078 and MG079 and MG080 | -
DIPEPabc7: Dipeptide transport via ABC system (ala-thr) | ATP [cytoplasm] + H2O [cytoplasm] + N-L-alanyl-L-threonine [extracellular] -> H+ [cytoplasm] + ADP [cytoplasm] + Phosphate [cytoplasm] + N-L-alanyl-L-threonine [cytoplasm] | several | - | MG077 and MG078 and MG079 and MG080 | -
ARBTpts: arbutin transport via PEP:Pyr PTS | Phosphoenolpyruvate [cytoplasm] + Arbutin [extracellular] -> Pyruvate [cytoplasm] + Arbutin 6-phosphate [cytoplasm] | several | - | MG041 and MG429 | -
ASNt2: L-asparagine transport in via proton symport | H+ [extracellular] + L-Asparagine [extracellular] -> H+ [cytoplasm] + L-Asparagine [cytoplasm] | several | - | - | -
DIPEPabc15: Dipeptide transport via ABC system (cgly) | ATP [cytoplasm] + H2O [cytoplasm] + Cys-Gly [extracellular] -> H+ [cytoplasm] + ADP [cytoplasm] + Phosphate [cytoplasm] + Cys-Gly [cytoplasm] | several | - | MG077 and MG078 and MG079 and MG080 | -
Cuabc: Copper transport via ABC system | ATP [cytoplasm] + H2O [cytoplasm] + Cu2+ [extracellular] -> H+ [cytoplasm] + ADP [cytoplasm] + Phosphate [cytoplasm] + Cu2+ [cytoplasm] | several | 3.6.3.4 | - | -
FE2abc: iron (II) transport via ABC system | ATP [cytoplasm] + H2O [cytoplasm] + Fe2+ [extracellular] -> H+ [cytoplasm] + ADP [cytoplasm] + Phosphate [cytoplasm] + Fe2+ [cytoplasm] | several | - | - | -
FE3abc: iron (III) transport via ABC system | ATP [cytoplasm] + H2O [cytoplasm] + Fe3+ [extracellular] -> H+ [cytoplasm] + ADP [cytoplasm] + Phosphate [cytoplasm] + Fe3+ [cytoplasm] | several | 3.6.3.30 | - | -
GALabc: D-galactose transport via ABC system | ATP [cytoplasm] + H2O [cytoplasm] + D-Galactose [extracellular] -> H+ [cytoplasm] + ADP [cytoplasm] + Phosphate [cytoplasm] + D-Galactose [cytoplasm] | several | 3.6.3.17 | MG119 | -
DIPEPabc8: Dipeptide transport via ABC system (gly-asn) | ATP [cytoplasm] + H2O [cytoplasm] + glycyl-L-asparagine [extracellular] -> H+ [cytoplasm] + ADP [cytoplasm] + Phosphate [cytoplasm] + glycyl-L-asparagine [cytoplasm] | several | - | MG077 and MG078 and MG079 and MG080 | -
DIPEPabc13: Dipeptide transport via ABC system (gly-asp) | ATP [cytoplasm] + H2O [cytoplasm] + N-glycyl-L-aspartic acid [extracellular] -> H+ [cytoplasm] + ADP [cytoplasm] + Phosphate [cytoplasm] + N-glycyl-L-aspartic acid [cytoplasm] | several | - | MG077 and MG078 and MG079 and MG080 | -
DIPEPabc9: Dipeptide transport via ABC system (gly-gln) | ATP [cytoplasm] + H2O [cytoplasm] + L-Glycylglutamine [extracellular] -> H+ [cytoplasm] + ADP [cytoplasm] + Phosphate [cytoplasm] + L-Glycylglutamine [cytoplasm] | several | - | MG077 and MG078 and MG079 and MG080 | -
DIPEPabc10: Dipeptide transport via ABC system (gly-glu) | ATP [cytoplasm] + H2O [cytoplasm] + glycyl-L-glutamic acid [extracellular] -> H+ [cytoplasm] + ADP [cytoplasm] + Phosphate [cytoplasm] + glycyl-L-glutamic acid [cytoplasm] | several | - | MG077 and MG078 and MG079 and MG080 | -
DIPEPabc11: Dipeptide transport via ABC system (gly-met) | ATP [cytoplasm] + H2O [cytoplasm] + N-Glycyl-L-methionine [extracellular] -> H+ [cytoplasm] + ADP [cytoplasm] + Phosphate [cytoplasm] + N-Glycyl-L-methionine [cytoplasm] | several | - | MG077 and MG078 and MG079 and MG080 | -
DIPEPabc14: Dipeptide transport via ABC system (gly-pro-L) | ATP [cytoplasm] + H2O [cytoplasm] + L-Proline, 1-glycyl- [extracellular] -> H+ [cytoplasm] + ADP [cytoplasm] + Phosphate [cytoplasm] + L-Proline, 1-glycyl- [cytoplasm] | several | - | MG077 and MG078 and MG079 and MG080 | -
GLYC3Pabc: sn-Glycerol 3-phosphate transport via ABC system | ATP [cytoplasm] + H2O [cytoplasm] + Glycerol 3-phosphate [extracellular] -> H+ [cytoplasm] + ADP [cytoplasm] + Phosphate [cytoplasm] + Glycerol 3-phosphate [cytoplasm] | several | 3.6.3.20 | MG187 and MG188 and MG189 | -
DIPEPabc12: Dipeptide transport via ABC system (met-ala) | ATP [cytoplasm] + H2O [cytoplasm] + met-L-ala-L [extracellular] -> H+ [cytoplasm] + ADP [cytoplasm] + Phosphate [cytoplasm] + met-L-ala-L [cytoplasm] | several | - | MG077 and MG078 and MG079 and MG080 | -
MNabc: manganese transport via ABC system | ATP [cytoplasm] + H2O [cytoplasm] + Mn2+ [extracellular] -> H+ [cytoplasm] + ADP [cytoplasm] + Phosphate [cytoplasm] + Mn2+ [cytoplasm] | several | 3.6.3.35 | - | -
MOBDabc: molybdate transport via ABC system | ATP [cytoplasm] + H2O [cytoplasm] + Molybdate [extracellular] -> H+ [cytoplasm] + ADP [cytoplasm] + Phosphate [cytoplasm] + Molybdate [cytoplasm] | several | 3.6.3.29 | - | -
NIabc: nickel transport via ABC system | ATP [cytoplasm] + H2O [cytoplasm] + Nickel [extracellular] -> H+ [cytoplasm] + ADP [cytoplasm] + Phosphate [cytoplasm] + Nickel [cytoplasm] | several | 3.6.3.24 | MG077 and MG079 | -
PIabc: phosphate transport via ABC system | ATP [cytoplasm] + H2O [cytoplasm] + Phosphate [extracellular] -> H+ [cytoplasm] + ADP [cytoplasm] + 2 Phosphate [cytoplasm] | several | 3.6.3.27 | MG410 and MG411 | -
PTRCabc: putrescine transport via ABC system | ATP [cytoplasm] + H2O [cytoplasm] + Putrescine [extracellular] -> H+ [cytoplasm] + ADP [cytoplasm] + Phosphate [cytoplasm] + Putrescine [cytoplasm] | several | 3.6.3.31 | MG042 and MG043 and MG044 | -
RIBabc: D-ribose transport via ABC system | ATP [cytoplasm] + H2O [cytoplasm] + D-Ribose [extracellular] -> H+ [cytoplasm] + ADP [cytoplasm] + Phosphate [cytoplasm] + D-Ribose [cytoplasm] | several | 3.6.3.17 | MG119 | -
SPMDabc: spermidine transport via ABC system | ATP [cytoplasm] + H2O [cytoplasm] + Spermidine [extracellular] -> H+ [cytoplasm] + ADP [cytoplasm] + Phosphate [cytoplasm] + Spermidine [cytoplasm] | several | 3.6.3.31 | MG042 and MG043 and MG044 | -
MG2abc: Magnesium transport | ATP [cytoplasm] + H2O [cytoplasm] + Magnesium [extracellular] -> H+ [cytoplasm] + ADP [cytoplasm] + Phosphate [cytoplasm] + Magnesium [cytoplasm] | several | 3.6.3.2 | - | -
Clt: chlorideion transport out via diffusion | Chloride [extracellular] <-> Chloride [cytoplasm] | several | - | - | -
COAt: Coenzyme A  transport | CoA [extracellular] -> CoA [cytoplasm] | several | - | - | -
CSNt2: cytosine transport in via proton symport | H+ [extracellular] + Cytosine [extracellular] -> H+ [cytoplasm] + Cytosine [cytoplasm] | several | - | - | -
DGTPt: Dinucleoside transport (dGTP) | dGTP [extracellular] -> dGTP [cytoplasm] | several | - | - | -
FOLt: folate transport via proton simport | H+ [extracellular] + Folate [extracellular] <-> H+ [cytoplasm] + Folate [cytoplasm] | several | - | - | -
FRUpts: D-fructose transport via PEP:Pyr PTS | Phosphoenolpyruvate [cytoplasm] + D-Fructose [extracellular] -> Pyruvate [cytoplasm] + D-Fructose 1-phosphate [cytoplasm] | several | - | MG429 and MG062 and MG041 | -
GAMpts: D-glucosamine transport via PEP:Pyr PTS | Phosphoenolpyruvate [cytoplasm] + D-Glucosamine [extracellular] -> Pyruvate [cytoplasm] + D-Glucosamine 6-phosphate [cytoplasm] | several | - | MG041 and MG429 | -
GLCpts: D-glucose transport via PEP:Pyr PTS | Phosphoenolpyruvate [cytoplasm] + D-Glucose [extracellular] -> Pyruvate [cytoplasm] + D-Glucose 6-phosphate [cytoplasm] | several | - | MG429 and MG069 and MG041 | -
TYRt2: tyrosine peroxisomal transport via proton symport | H+ [cytoplasm] + L-Tyrosine [cytoplasm] <-> H+ [extracellular] + L-Tyrosine [extracellular] | several | - | - | -
Kt2i: potassium irreversible transport via proton symporter | H+ [extracellular] + Potassium [extracellular] -> H+ [cytoplasm] + Potassium [cytoplasm] | several | - | MG323 | -
L-LACt2: L-lactate reversible transport via proton symport | H+ [extracellular] + L-Lactate [extracellular] <-> H+ [cytoplasm] + L-Lactate [cytoplasm] | several | - | - | -
METt6: L-methionine transport in/out via proton symport | H+ [extracellular] + L-Methionine [extracellular] <-> H+ [cytoplasm] + L-Methionine [cytoplasm] | several | - | - | -
PHEt6: L-phenylalanine transport in/out via proton symport | H+ [extracellular] + L-Phenylalanine [extracellular] <-> H+ [cytoplasm] + L-Phenylalanine [cytoplasm] | several | - | - | -
PPAt6: propionate transport in/out via proton symport | H+ [extracellular] + Propionate (n-C3:0) [extracellular] <-> H+ [cytoplasm] + Propionate (n-C3:0) [cytoplasm] | several | - | - | -
RIBFLVt2: riboflavin transport in via proton symport | H+ [extracellular] + Riboflavin [extracellular] -> H+ [cytoplasm] + Riboflavin [cytoplasm] | several | - | - | -
SERt2: L-serine transport in via proton symport | H+ [extracellular] + L-Serine [extracellular] -> H+ [cytoplasm] + L-Serine [cytoplasm] | several | - | - | -
SO4t2: sulfate transport in via proton symport | H+ [extracellular] + Sulfate [extracellular] -> H+ [cytoplasm] + Sulfate [cytoplasm] | several | - | - | -
THM2t2: Thiamine transport in via proton symport | H+ [extracellular] + Thiamin [extracellular] -> H+ [cytoplasm] + Thiamin [cytoplasm] | several | - | - | -
THMDt2: thymidine transport in via proton symport | H+ [extracellular] + Thymidine [extracellular] -> H+ [cytoplasm] + Thymidine [cytoplasm] | several | - | - | -
TRPt2: L-tryptophan transport in via proton symport | H+ [extracellular] + L-Tryptophan [extracellular] -> H+ [cytoplasm] + L-Tryptophan [cytoplasm] | several | - | - | -
URAt2: uracil transport in via proton symport | H+ [extracellular] + Uracil [extracellular] -> H+ [cytoplasm] + Uracil [cytoplasm] | several | - | - | -
H2Ot5: H2O transport via diffusion | H2O [extracellular] <-> H2O [cytoplasm] | several | - | none (spontaneous) | -
DIPEPabc4: Dipeptide transport via ABC system (ala-gly) | ATP [cytoplasm] + H2O [cytoplasm] + L-alanylglycine [extracellular] -> H+ [cytoplasm] + ADP [cytoplasm] + Phosphate [cytoplasm] + L-alanylglycine [cytoplasm] | several | - | MG077 and MG078 and MG079 and MG080 | -
MALTpts: maltose transport via PEP:Pyr PTS | Phosphoenolpyruvate [cytoplasm] + Maltose [extracellular] -> Pyruvate [cytoplasm] + Maltose 6'-phosphate [cytoplasm] | several | - | MG041 and MG429 | -
MANpts: D-mannose transport via PEP:Pyr PTS | Phosphoenolpyruvate [cytoplasm] + D-Mannose [extracellular] -> Pyruvate [cytoplasm] + D-Mannose 6-phosphate [cytoplasm] | several | - | MG041 and MG429 | -
MNLpts: mannitol transport via PEP:Pyr PTS | Phosphoenolpyruvate [cytoplasm] + D-Mannitol [extracellular] -> Pyruvate [cytoplasm] + D-Mannitol 1-phosphate [cytoplasm] | several | - | MG041 and MG429 | -
MLN7t: Menaquinone transport | Menaquinone 7 [extracellular] -> Menaquinone 7 [cytoplasm] | several | - | - | -
SALCpts: salicin transport via PEP:Pyr PTS | Phosphoenolpyruvate [cytoplasm] + Salicin [extracellular] -> Pyruvate [cytoplasm] + Salicin 6-phosphate [cytoplasm] | several | - | MG041 and MG429 | -
SUCpts: sucrose transport via PEP:Pyr PTS | Phosphoenolpyruvate [cytoplasm] + Sucrose [extracellular] -> Pyruvate [cytoplasm] + Sucrose 6-phosphate [cytoplasm] | several | - | MG041 and MG429 | -
TREpts: trehalose transport via PEP:Pyr PTS | Phosphoenolpyruvate [cytoplasm] + Trehalose [extracellular] -> Pyruvate [cytoplasm] + alpha,alpha'-Trehalose 6-phosphate [cytoplasm] | several | 2.7.1.69 | MG041 and MG429 | -
PYDXt: Pyridoxal transport | Pyridoxal [extracellular] -> Pyridoxal [cytoplasm] | several | - | - | -
ZN2t4: zinc transport out via antiport | H+ [extracellular] + Potassium [extracellular] + Zinc [cytoplasm] -> H+ [cytoplasm] + Potassium [cytoplasm] + Zinc [extracellular] | several | - | - | -
ZN2ti: Transport of Zinc | Zinc [extracellular] <-> Zinc [cytoplasm] | several | - | - | -

Genes: MG041, MG429, MG077, MG078, MG079, MG080, MG119, MG187, MG188, MG189, MG410, MG411, MG042, MG043, MG044, MG062, MG069, MG323